# Fatty acid metabolism - Streptococcus viridans
KEGG pathway svf01212
Organism: Streptococcus viridans (Prokaryotes > Bacteria > Bacilli > Streptococcus)
Genes are placed on KEGG's reference pathway by orthology. The organism may not use every step.
Class: Pathway map

## Fatty acid biosynthesis, elongation (module M00083, complete in this genome)
Step 1: Acetyl-[acyl-carrier protein] + Malonyl-[acyl-carrier protein] => Acetoacetyl-[acp]. Acetyl-[acyl-carrier protein] + Malonyl-[acyl-carrier protein] <=> Acetoacetyl-[acp] + CO2 + Acyl-carrier protein (R04355, EC 2.3.1.179). Catalysed by 3-oxoacyl-[acyl-carrier-protein] synthase II: fabF (NCTC3166_00450).
Step 2: Acetoacetyl-[acp] => (3R)-3-Hydroxybutanoyl-[acyl-carrier protein]. (3R)-3-Hydroxybutanoyl-[acyl-carrier protein] + NADP+ <=> Acetoacetyl-[acp] + NADPH + H+ (R04533, EC 1.1.1.100). Catalysed by 3-oxoacyl-[acyl-carrier protein] reductase: fabG (NCTC3166_00449), cpnA (NCTC3166_00639).
Step 3: (3R)-3-Hydroxybutanoyl-[acyl-carrier protein] => But-2-enoyl-[acyl-carrier protein]. (3R)-3-Hydroxybutanoyl-[acyl-carrier protein] <=> But-2-enoyl-[acyl-carrier protein] + H2O (R04428, EC 4.2.1.59). Catalysed by 3-hydroxyacyl-[acyl-carrier-protein] dehydratase: fabZ (NCTC3166_00452).
Step 4: But-2-enoyl-[acyl-carrier protein] => Butyryl-[acp]. Butyryl-[acp] + NAD+ <=> But-2-enoyl-[acyl-carrier protein] + NADH + H+ (R04429, EC 1.3.1.9). Catalysed by enoyl-[acyl-carrier protein] reductase II: fabK (NCTC3166_00447).
Step 5: Butyryl-[acp] + Malonyl-[acyl-carrier protein] => 3-Oxohexanoyl-[acp]. Butyryl-[acp] + Malonyl-[acyl-carrier protein] <=> 3-Oxohexanoyl-[acp] + CO2 + Acyl-carrier protein (R04952, EC 2.3.1.179). Catalysed by 3-oxoacyl-[acyl-carrier-protein] synthase II: fabF.
Step 6: 3-Oxohexanoyl-[acp] => (3R)-3-Hydroxyhexanoyl-[acyl-carrier protein]. (3R)-3-Hydroxyhexanoyl-[acyl-carrier protein] + NADP+ <=> 3-Oxohexanoyl-[acp] + NADPH + H+ (R04953, EC 1.1.1.100). Catalysed by 3-oxoacyl-[acyl-carrier protein] reductase: fabG, cpnA.
Step 7: (3R)-3-Hydroxyhexanoyl-[acyl-carrier protein] => trans-Hex-2-enoyl-[acp]. (3R)-3-Hydroxyhexanoyl-[acyl-carrier protein] <=> trans-Hex-2-enoyl-[acp] + H2O (R04954, EC 4.2.1.59). Catalysed by 3-hydroxyacyl-[acyl-carrier-protein] dehydratase: fabZ.
Step 8: trans-Hex-2-enoyl-[acp] => Hexanoyl-[acp]. Hexanoyl-[acp] + NAD+ <=> trans-Hex-2-enoyl-[acp] + NADH + H+ (R04955, EC 1.3.1.9). Catalysed by enoyl-[acyl-carrier protein] reductase II: fabK.
Step 9: Hexanoyl-[acp] + Malonyl-[acyl-carrier protein] => 3-Oxooctanoyl-[acp]. Hexanoyl-[acp] + Malonyl-[acyl-carrier protein] <=> 3-Oxooctanoyl-[acp] + CO2 + Acyl-carrier protein (R04957, EC 2.3.1.179). Catalysed by 3-oxoacyl-[acyl-carrier-protein] synthase II: fabF.
Step 10: 3-Oxooctanoyl-[acp] => (3R)-3-Hydroxyoctanoyl-[acyl-carrier protein]. (3R)-3-Hydroxyoctanoyl-[acyl-carrier protein] + NADP+ <=> 3-Oxooctanoyl-[acp] + NADPH + H+ (R04536, EC 1.1.1.100). Catalysed by 3-oxoacyl-[acyl-carrier protein] reductase: fabG, cpnA.
Step 11: (3R)-3-Hydroxyoctanoyl-[acyl-carrier protein] => trans-Oct-2-enoyl-[acp]. (3R)-3-Hydroxyoctanoyl-[acyl-carrier protein] <=> trans-Oct-2-enoyl-[acp] + H2O (R04537, EC 4.2.1.59). Catalysed by 3-hydroxyacyl-[acyl-carrier-protein] dehydratase: fabZ.
Step 12: trans-Oct-2-enoyl-[acp] => Octanoyl-[acp]. Octanoyl-[acp] + NAD+ <=> trans-Oct-2-enoyl-[acp] + NADH + H+ (R04958, EC 1.3.1.9). Catalysed by enoyl-[acyl-carrier protein] reductase II: fabK.
Step 13: Octanoyl-[acp] + Malonyl-[acyl-carrier protein] => 3-Oxodecanoyl-[acp]. Octanoyl-[acp] + Malonyl-[acyl-carrier protein] <=> 3-Oxodecanoyl-[acp] + CO2 + Acyl-carrier protein (R04960, EC 2.3.1.179). Catalysed by 3-oxoacyl-[acyl-carrier-protein] synthase II: fabF.
Step 14: 3-Oxodecanoyl-[acp] => (3R)-3-Hydroxydecanoyl-[acyl-carrier protein]. (3R)-3-Hydroxydecanoyl-[acyl-carrier protein] + NADP+ <=> 3-Oxodecanoyl-[acp] + NADPH (R04534, EC 1.1.1.100). Catalysed by 3-oxoacyl-[acyl-carrier protein] reductase: fabG, cpnA.
Step 15: (3R)-3-Hydroxydecanoyl-[acyl-carrier protein] => trans-Dec-2-enoyl-[acp]. (3R)-3-Hydroxydecanoyl-[acyl-carrier protein] <=> trans-Dec-2-enoyl-[acp] + H2O (R04535, EC 4.2.1.59). Catalysed by 3-hydroxyacyl-[acyl-carrier-protein] dehydratase: fabZ.
Step 16: trans-Dec-2-enoyl-[acp] => Decanoyl-[acp]. Decanoyl-[acp] + NAD+ <=> trans-Dec-2-enoyl-[acp] + NADH + H+ (R04961, EC 1.3.1.9). Catalysed by enoyl-[acyl-carrier protein] reductase II: fabK.
Step 17: Decanoyl-[acp] + Malonyl-[acyl-carrier protein] => 3-Oxododecanoyl-[acp]. Decanoyl-[acp] + Malonyl-[acyl-carrier protein] <=> 3-Oxododecanoyl-[acp] + CO2 + Acyl-carrier protein (R04963, EC 2.3.1.179). Catalysed by 3-oxoacyl-[acyl-carrier-protein] synthase II: fabF.
Step 18: 3-Oxododecanoyl-[acp] => (3R)-3-Hydroxydodecanoyl-[acyl-carrier protein]. (3R)-3-Hydroxydodecanoyl-[acyl-carrier protein] + NADP+ <=> 3-Oxododecanoyl-[acp] + NADPH + H+ (R04964, EC 1.1.1.100). Catalysed by 3-oxoacyl-[acyl-carrier protein] reductase: fabG, cpnA.
Step 19: (3R)-3-Hydroxydodecanoyl-[acyl-carrier protein] => trans-Dodec-2-enoyl-[acp]. (3R)-3-Hydroxydodecanoyl-[acyl-carrier protein] <=> trans-Dodec-2-enoyl-[acp] + H2O (R04965, EC 4.2.1.59). Catalysed by 3-hydroxyacyl-[acyl-carrier-protein] dehydratase: fabZ.
Step 20: trans-Dodec-2-enoyl-[acp] => Dodecanoyl-[acyl-carrier protein]. Dodecanoyl-[acyl-carrier protein] + NAD+ <=> trans-Dodec-2-enoyl-[acp] + NADH + H+ (R04724, EC 1.3.1.9). Catalysed by enoyl-[acyl-carrier protein] reductase II: fabK.
Step 21: Dodecanoyl-[acyl-carrier protein] + Malonyl-[acyl-carrier protein] => 3-Oxotetradecanoyl-[acp]. Dodecanoyl-[acyl-carrier protein] + Malonyl-[acyl-carrier protein] <=> 3-Oxotetradecanoyl-[acp] + CO2 + Acyl-carrier protein (R04726, EC 2.3.1.179). Catalysed by 3-oxoacyl-[acyl-carrier-protein] synthase II: fabF.
Step 22: 3-Oxotetradecanoyl-[acp] => (3R)-3-Hydroxytetradecanoyl-[acyl-carrier protein]. (3R)-3-Hydroxytetradecanoyl-[acyl-carrier protein] + NADP+ <=> 3-Oxotetradecanoyl-[acp] + NADPH + H+ (R04566, EC 1.1.1.100). Catalysed by 3-oxoacyl-[acyl-carrier protein] reductase: fabG, cpnA.
Step 23: (3R)-3-Hydroxytetradecanoyl-[acyl-carrier protein] => trans-Tetradec-2-enoyl-[acp]. (3R)-3-Hydroxytetradecanoyl-[acyl-carrier protein] <=> trans-Tetradec-2-enoyl-[acp] + H2O (R04568, EC 4.2.1.59). Catalysed by 3-hydroxyacyl-[acyl-carrier-protein] dehydratase: fabZ.
Step 24: trans-Tetradec-2-enoyl-[acp] => Tetradecanoyl-[acp]. Tetradecanoyl-[acp] + NAD+ <=> trans-Tetradec-2-enoyl-[acp] + NADH + H+ (R04966, EC 1.3.1.9). Catalysed by enoyl-[acyl-carrier protein] reductase II: fabK.
Step 25: Tetradecanoyl-[acp] + Malonyl-[acyl-carrier protein] => 3-Oxohexadecanoyl-[acp]. Tetradecanoyl-[acp] + Malonyl-[acyl-carrier protein] <=> 3-Oxohexadecanoyl-[acp] + CO2 + Acyl-carrier protein (R04968, EC 2.3.1.179). Catalysed by 3-oxoacyl-[acyl-carrier-protein] synthase II: fabF.
Step 26: 3-Oxohexadecanoyl-[acp] => (3R)-3-Hydroxypalmitoyl-[acyl-carrier protein]. (3R)-3-Hydroxypalmitoyl-[acyl-carrier protein] + NADP+ <=> 3-Oxohexadecanoyl-[acp] + NADPH + H+ (R04543, EC 1.1.1.100). Catalysed by 3-oxoacyl-[acyl-carrier protein] reductase: fabG, cpnA.
Step 27: (3R)-3-Hydroxypalmitoyl-[acyl-carrier protein] => trans-Hexadec-2-enoyl-[acp]. (3R)-3-Hydroxypalmitoyl-[acyl-carrier protein] <=> trans-Hexadec-2-enoyl-[acp] + H2O (R04544, EC 4.2.1.59). Catalysed by 3-hydroxyacyl-[acyl-carrier-protein] dehydratase: fabZ.
Step 28: trans-Hexadec-2-enoyl-[acp] => Hexadecanoyl-[acp]. Hexadecanoyl-[acp] + NAD+ <=> trans-Hexadec-2-enoyl-[acp] + NADH + H+ (R04969, EC 1.3.1.9). Catalysed by enoyl-[acyl-carrier protein] reductase II: fabK.

## Fatty acid biosynthesis, initiation (module M00082, complete in this genome)
Step 1: Acetyl-CoA => Malonyl-CoA. ATP + Acetyl-CoA + HCO3- <=> ADP + Orthophosphate + Malonyl-CoA (R00742, EC 6.4.1.2). Catalysed by acetyl-CoA carboxylase, biotin carboxylase subunit: accC (NCTC3166_00453); acetyl-CoA carboxylase carboxyl transferase subunit alpha: accA (NCTC3166_00455); acetyl-CoA carboxylase carboxyl transferase subunit beta: accD (NCTC3166_00454); acetyl-CoA carboxylase biotin carboxyl carrier protein: accB (NCTC3166_00451).
Step 2: Malonyl-CoA => Malonyl-[acyl-carrier protein]. Malonyl-CoA + Acyl-carrier protein <=> CoA + Malonyl-[acyl-carrier protein] (R01626, EC 2.3.1.39). Catalysed by [acyl-carrier-protein] S-malonyltransferase: fabD (NCTC3166_00448).
Step 3: From the substrate of step 1: Acetyl-CoA => Acetyl-[acyl-carrier protein]. Reaction R01624. No gene is listed for this step.
Step 4: Acetyl-[acyl-carrier protein] + Malonyl-[acyl-carrier protein] => Acetoacetyl-[acp]. Reaction R04355 (fabF), as in step 1 of module M00083.
- Alternative to steps 3-4: Acetyl-CoA + Malonyl-[acyl-carrier protein] => Acetoacetyl-[acp]. Acetyl-CoA + Malonyl-[acyl-carrier protein] <=> Acetoacetyl-[acp] + CoA + CO2 (R10707, EC 2.3.1.180). Catalysed by 3-oxoacyl-[acyl-carrier-protein] synthase III: fabH2 (NCTC3166_00444), fabH (NCTC3166_01059).

## Further reactions
- Hexadecanoyl-[acp] => 3-Oxostearoyl-[acp]. Hexadecanoyl-[acp] + Malonyl-[acyl-carrier protein] <=> 3-Oxostearoyl-[acp] + Acyl-carrier protein + CO2 (R07762, EC 2.3.1.179). Catalysed by 3-oxoacyl-[acyl-carrier-protein] synthase II: fabF.
- 3-Oxostearoyl-[acp] => (3R)-3-Hydroxyoctadecanoyl-[acyl-carrier protein]. 3-Oxostearoyl-[acp] + NADPH + H+ <=> (3R)-3-Hydroxyoctadecanoyl-[acyl-carrier protein] + NADP+ (R07763, EC 1.1.1.100). Catalysed by 3-oxoacyl-[acyl-carrier protein] reductase: fabG, cpnA.
- (3R)-3-Hydroxyoctadecanoyl-[acyl-carrier protein] => (2E)-Octadecenoyl-[acp]. (3R)-3-Hydroxyoctadecanoyl-[acyl-carrier protein] <=> (2E)-Octadecenoyl-[acp] + H2O (R07764, EC 2.3.1.-, 4.2.1.-). Catalysed by 3-hydroxyacyl-[acyl-carrier-protein] dehydratase: fabZ.
- (2E)-Octadecenoyl-[acp] => Octadecanoyl-[acyl-carrier protein]. (2E)-Octadecenoyl-[acp] + NADH + H+ <=> Octadecanoyl-[acyl-carrier protein] + NAD+ (R07765, EC 1.3.1.9). Catalysed by enoyl-[acyl-carrier protein] reductase II: fabK.

## Modules complete in this genome
- Fatty acid biosynthesis, initiation (M00082)
- Fatty acid biosynthesis, elongation (M00083)
